GDP-mannose biosynthesis in an organism or community that the file does not name
Subsystem of filtered-Reactions.tbl (DriesClose/Validation-PaRMMoSaHN), a genome-scale metabolic model of an organism or community that the file does not name. It holds 4 reactions and 1 gene.

- D-glucose-6-phosphate <-> D-fructose-6-phosphate in the cytosol. D-glucose-6-phosphate aldose-ketose-isomerase (EC 5.3.1.9), encoded by BPNJPA_03435.
- beta-D-Glucose 6-phosphate <-> D-fructose-6-phosphate in the cytosol. beta-D-Glucose 6-phosphate ketol-isomerase (EC 5.3.1.9), encoded by BPNJPA_03435.
- D-glucose-6-phosphate <-> beta-D-Glucose 6-phosphate in the cytosol. alpha-D-Glucose 6-phosphate ketol-isomerase (EC 5.3.1.9), encoded by BPNJPA_03435.
- 6-O-phosphonato-alpha-D-glucopyranose <-> 6-O-phosphonato-beta-D-fructofuranose in the cytosol. alpha-D-Glucose 6-phosphate ketol-isomerase (EC 5.3.1.9), encoded by BPNJPA_03435.